A KEGG organism pathway
Organism: Helicobacter pylori UM298 (Prokaryotes > Bacteria > Campylobacterota > Helicobacter)
The steps and any description are KEGG's general ones. This genome's genes are matched to them by orthology.

## Reactions
  L-Seryl-tRNA(Sec) + Selenophosphoric acid => L-Selenocysteinyl-tRNA(Sec). L-Seryl-tRNA(Sec) + Selenophosphoric acid <=> L-Selenocysteinyl-tRNA(Sec) + Orthophosphate (R08219, EC 2.9.1.1). Catalysed by L-seryl-tRNA(Ser) seleniumtransferase: K748_04760.
  L-Selenocystathionine => Selenohomocysteine. L-Selenocystathionine + H2O <=> Selenohomocysteine + Ammonia + Pyruvate (R04941, EC 4.4.1.13). Catalysed by cysteine-S-conjugate beta-lyase: K748_03590.
  L-Selenomethionine => Selenomethionyl-tRNA(Met). ATP + L-Selenomethionine + tRNA(Met) <=> AMP + Diphosphate + Selenomethionyl-tRNA(Met) (R04773, EC 6.1.1.10). Catalysed by methionyl-tRNA synthetase: K748_07125.
  Selenite => Hydrogen selenide. Hydrogen selenide + 3 NADP+ + 3 H2O <=> Selenite + 3 NADPH + 5 H+ (R03596, EC 1.8.1.9). Catalysed by thioredoxin reductase (NADPH): K748_01430, K748_06455.
  Methylselenic acid => Methaneselenol. 2 NADPH + 2 H+ + Methylselenic acid <=> 2 NADP+ + 2 H2O + Methaneselenol (R09372, EC 1.8.1.9). Catalysed by thioredoxin reductase (NADPH): K748_01430, K748_06455.

The pathway described above: Selenocompound metabolism - Helicobacter pylori UM298
KEGG pathway hem00450
Class: Metabolism > Metabolism of other amino acids
